One subsystem of AGORA2 Streptococcus agalactiae GB00219, a genome-scale metabolic model of Streptococcus agalactiae GB00219, version 2.01: 23 reactions and 28 genes.

reaction | equation | compartment | EC | gene rule | PMID
homoserine O-trans-acetylase | Acetyl-CoA + L-homoserine ⇌ O-Acetyl-L-homoserine + Coenzyme A | cytosol | 2.3.1.31 | - | -
O-Acetyl-L-homoserine acetate-lyase | O-Acetyl-L-homoserine + Reduced thioredoxin + thiosulfate(2-) ⇌ Acetate + proton + L-homocysteine + Sulfite + Oxidized thioredoxin | cytosol | 2.5.1.49 | - | -
cysteine synthase (Thiosulfate) | O-Acetyl-L-serine + Reduced thioredoxin + thiosulfate(2-) ⇌ Acetate + L-cysteine + proton + Sulfite + Oxidized thioredoxin | cytosol | 2.5.1.47 | SAG0317_RS18385 | -
Cysteine Desulfhydrase | L-cysteine + Water → Hydrogen sulfide + Ammonium + Pyruvate | cytosol | 4.4.1.1 | SAG0317_RS18990 or WP_000568316.1 | -
cysteine synthase | O-Acetyl-L-serine + Hydrogen sulfide → Acetate + L-cysteine + proton | cytosol | 2.5.1.47 | 1154908.3.1556_5.peg | -
3-sulfolactate bisulfite-lyase | 3-Sulfolactate ⇌ proton + Pyruvate + Sulfite | cytosol | - | SAG0317_RS17110 or gloA | -
3-Mercaptopyruvate:Cyanide Sulfurtransferase | 3-mercaptopyruvate + Sulfite → Pyruvate + thiosulfate(2-) | cytosol | 2.8.1.2 | SAG0317_RS13360 | -
L-methionine-S-oxide reductase, reversible | L-Methionine Sulfoxide + Reduced thioredoxin ⇌ Water + L-methionine + Oxidized thioredoxin | cytosol | 1.8.4.13, 1.8.4.14 | SAG0317_RS16975 | -
Methionine Adenosyltransferase | ATP + Water + L-methionine → S-Adenosyl-L-methionine + hydrogenphosphate + Diphosphate | cytosol | 2.5.1.6 | SAG0317_RS15400 | -
Methyltransferase | 5 Methyltetrahydropteroyltri L glutamate + S-Adenosyl-L-homocysteine + proton ⇌ S-Adenosyl-L-methionine + Tetrahydropteroyltri L glutamate | cytosol | 2.1.1.- | SAG0317_RS16825 or WP_000241559.1 | -
S-adenosyl-L-methionine:S-adenosyl-L-methionine 3-amino-3-carboxypropyltransferase | 3 S-Adenosyl-L-methionine ⇌ 3 5-Methylthioadenosine + 4 proton + Nicotianamine | cytosol | - | SAG0317_RS18385 | -
homocysteine S-methyltransferase | S-Adenosyl-L-methionine + L-homocysteine → S-Adenosyl-L-homocysteine + proton + L-methionine | cytosol | 2.1.1.10 | 1154908.3.1706.peg | -
Adenosylhomocysteinase | S-Adenosyl-L-homocysteine + Water ⇌ Adenosine + L-homocysteine | cytosol | 3.3.1.1 | WP_000128173.1 or SAG0317_RS14345 or WP_000158740.1 | -
Cystathionine Beta-Synthase | L-homocysteine + L-serine → L-cystathionine + Water | cytosol | 4.2.1.22 | 1154908.3.1556_5.peg | -
Homocysteine Methyltransferase | L-homocysteine + S-Methyl-L-methionine → proton + 2 L-methionine | cytosol | 2.1.1.10 | WP_000532326.1 or SAG0317_RS19150 | -
5-MethyltetrahydrofolateL-homocysteine S-methyltransferase | 5-Methyltetrahydrofolate + L-homocysteine ⇌ proton + L-methionine + 5,6,7,8-Tetrahydrofolate | cytosol | 2.1.1.13 | - | -
5 methyltetrahydropteroyltriglutamate homocysteine S methyltransferase | 5 Methyltetrahydropteroyltri L glutamate + L-homocysteine → L-methionine + Tetrahydropteroyltri L glutamate | cytosol | 2.1.1.14 | 1154908.3.1245_18.peg | -
S-adenosylhomocysteine nucleosidase reversible | S-Adenosyl-L-homocysteine + Water ⇌ Adenine + S-Ribosyl-L-homocysteine | cytosol | 3.2.2.9 | SAG0317_RS11985 and SAG0317_RS11985 | -
S-ribosylhomocysteine cleavage enzyme | S-Ribosyl-L-homocysteine → 4,5-dihydroxy-2,3-pentanedione + L-homocysteine | cytosol | 4.4.1.21 | WP_000159885.1 or SAG0317_RS18525 | -
3-Mercaptolactate:NAD+ Oxidoreductase | 3-Mercaptolactate + Nicotinamide adenine dinucleotide ⇌ proton + 3-mercaptopyruvate + Nicotinamide adenine dinucleotide - reduced | cytosol | 1.1.1.27 | WP_000197055.1 or SAG0317_RS12220 or QOR44_RS04470 or SAG0317_RS15975 | -
3-Mercaptopyruvate Sulfurtransferase | hydrogen cyanide + 3-mercaptopyruvate → proton + Pyruvate + thiocyanate | cytosol | 2.8.1.2 | SAG0317_RS13360 | -
Serine acetyltransferase (EC 2.3.1.30) | Acetyl-CoA + L-serine → O-Acetyl-L-serine + Coenzyme A | cytosol | 2.3.1.30 | 1154908.3.1517_1.peg | -
L-Serine Ammonia-Lyase Ec:4.3.1.17 | L-serine → Ammonium + Pyruvate | cytosol | 4.3.1.17 | SAG0317_RS16245 and SAG0317_RS16250 | -

Genes: SAG0317_RS16825, WP_000241559.1, WP_000128173.1, SAG0317_RS14345, WP_000158740.1, SAG0317_RS11985, SAG0317_RS18385, SAG0317_RS18990, WP_000568316.1, 1154908.3.1556_5.peg, 1154908.3.1706.peg, WP_000532326.1, SAG0317_RS19150, SAG0317_RS13360, WP_000197055.1, SAG0317_RS12220, QOR44_RS04470, SAG0317_RS15975, SAG0317_RS15400, SAG0317_RS16975, 1154908.3.1245_18.peg, WP_000159885.1, SAG0317_RS18525, 1154908.3.1517_1.peg, SAG0317_RS17110, gloA, SAG0317_RS16245, SAG0317_RS16250

Subsystem: Methionine and cysteine metabolism